nicotine degradation I (pyridine pathway) in Lactiplantibacillus plantarum WCFS1
Subsystem of LPL_RA11 (Devlin-Moyer/macaw), a genome-scale metabolic model of Lactiplantibacillus plantarum WCFS1. It holds 3 reactions and 3 genes.

reaction | equation | compartment | EC | gene rule | PMID
2-oxoglutaramate amidase;2-ketoglutaramate amidase;2-oxoglutaramate omega-amidase | 2-oxoglutaramate + H2O => 2-oxoglutarate + ammonium | system | 3.5.1.111 | lp_0433 | 21288482
4-aminobutyrate aminotransferase;gamma-aminobutyrate transaminase;4-aminobutyrate transaminase | 2-oxoglutarate + 4-aminobutanoate <=> L-glutamate + succinate semialdehyde | system | 2.6.1.19 | lp_1721 | -
succinate semialdehyde dehydrogenase;succinate-semialdehyde dehydrogenase (NADP+);NADP+-dependent succinate-semialdehyde dehydrogenase | NADP+ + succinate semialdehyde + H2O => NADPH + 2 H+ + succinate | system | 1.2.1.79 | lp_3092 | -

Genes: lp_0433, lp_1721, lp_3092